Glycine, serine, alanine, and threonine metabolism in Helicobacter pylori BM013A
Subsystem of AGORA2 Helicobacter pylori BM013A, a genome-scale metabolic model of Helicobacter pylori BM013A, version 2.01. It holds 10 reactions and 9 genes.
Reactions are grouped by the subsystem they have in other AGORA2 strains.

- L-aspartate + ATP => 4-Phospho-L-aspartate + ADP in the cytoplasm. aspartate kinase, irreversible, encoded by Helicobacter_pylori_BM013A__.RAST.CDS.1169.
- L-Aspartate 4-semialdehyde + NADP+ + phosphate <=> 4-Phospho-L-aspartate + H+ + NADPH in the cytoplasm. aspartate-semialdehyde dehydrogenase (EC 1.2.1.11), encoded by Helicobacter_pylori_BM013A__.RAST.CDS.1124.
- L-homoserine + NAD+ <=> L-Aspartate 4-semialdehyde + H+ + NADH in the cytoplasm. homoserine dehydrogenase (NADH) (EC 1.1.1.3), encoded by Helicobacter_pylori_BM013A__.RAST.CDS.771.
- L-homoserine + NADP+ <=> L-Aspartate 4-semialdehyde + H+ + NADPH in the cytoplasm. homoserine dehydrogenase (NADPH) (EC 1.1.1.3), encoded by Helicobacter_pylori_BM013A__.RAST.CDS.771.
- ATP + L-homoserine => ADP + H+ + O-phosphonato-L-homoserine(2-) in the cytoplasm. homoserine kinase (EC 2.7.1.39), encoded by Helicobacter_pylori_BM013A__.RAST.CDS.397.
- H2O + O-phosphonato-L-homoserine(2-) => phosphate + L-threonine in the cytoplasm. Threonine Synthase (EC 4.2.3.1), encoded by Helicobacter_pylori_BM013A__.RAST.CDS.96.
- 3-Phospho-D-glycerate + NAD+ <=> 3-phosphonatooxypyruvate(3-) + H+ + NADH in the cytoplasm. 3-Phospho-D-glycerateNAD+ 2-oxidoreductase (EC 1.1.1.95), encoded by Helicobacter_pylori_BM013A__.RAST.CDS.985.
- 3-phosphonatooxypyruvate(3-) + L-glutamate => 2-Oxoglutarate + O-Phospho-L-serine in the cytoplasm. Phosphoserine Transaminase (EC 2.6.1.52), encoded by Helicobacter_pylori_BM013A__.RAST.CDS.684.
- H2O + O-Phospho-L-serine => phosphate + L-serine in the cytoplasm. Phosphoserine Phosphatase (L-Serine) (EC 3.1.3.3), encoded by Helicobacter_pylori_BM013A__.RAST.CDS.601.
- L-serine + 5,6,7,8-Tetrahydrofolate <=> Glycine + H2O + 5,10-Methylenetetrahydrofolate in the cytoplasm. Glycine Hydroxymethyltransferase, Reversible (EC 2.1.2.1), encoded by Helicobacter_pylori_BM013A__.RAST.CDS.183.